L-isoleucine biosynthesis I (from threonine) in an organism or community that the file does not name
Subsystem of BP (cumbof/muODE), a genome-scale metabolic model of an organism or community that the file does not name. It holds 24 reactions and 6 genes.

reaction | equation | compartment | EC | gene rule | PMID
L-serine ammonia-lyase | L-Serine → Pyruvate + NH3 | cytosol | 4.3.1.19 | ABXX02000008_1_12 | -
pyruvate:pyruvate acetaldehydetransferase (decarboxylating) | 2 Pyruvate + H+ → CO2 + ALCTT | cytosol | 2.2.1.6 | ABXX02000001_1_394 | -
2-Acetolactate pyruvate-lyase (carboxylating) | ALCTT + TPP ⇌ Pyruvate + 2-Hydroxyethyl-ThPP | cytosol | 2.2.1.6 | ABXX02000001_1_394 | -
pyruvate:thiamin diphosphate acetaldehydetransferase (decarboxylating) | Pyruvate + H+ + TPP → CO2 + 2-Hydroxyethyl-ThPP | cytosol | 2.2.1.6 | ABXX02000001_1_394 | -
(S)-2-Aceto-2-hydroxybutanoate pyruvate-lyase (carboxylating) | 2-Hydroxyethyl-ThPP + 2-Oxobutyrate ⇌ TPP + 2-Aceto-2-hydroxybutanoate | cytosol | 2.2.1.6 | ABXX02000001_1_394 | -
(S)-2-Acetolactate pyruvate-lyase (carboxylating) | TPP + (2S)-2-hydroxy-2-methyl-3-oxobutanoate ⇌ Pyruvate + 2-Hydroxyethyl-ThPP | cytosol | 2.2.1.6 | ABXX02000001_1_394 | -
pyruvate:2-oxobutanoate acetaldehydetransferase (decarboxylating) | Pyruvate + H+ + 2-Oxobutyrate → CO2 + 2-Aceto-2-hydroxybutanoate | cytosol | 2.2.1.6 | ABXX02000001_1_394 | -
(S)-2-Aceto-2-hydroxybutanoate:NADP+ oxidoreductase (isomerizing) | 2-Aceto-2-hydroxybutanoate ⇌ (R)-3-Hydroxy-3-methyl-2-oxopentanoate | cytosol | 1.1.1.86 | ABXX02000004_1_92 or ABXX02000004_1_93 | -
(R)-2,3-Dihydroxy-3-methylpentanoate:NADP+ oxidoreductase (isomerizing) | NADP + 2,3-Dihydroxy-3-methylvalerate ⇌ H+ + NADPH + (R)-3-Hydroxy-3-methyl-2-oxopentanoate | cytosol | 1.1.1.86 | ABXX02000004_1_92 or ABXX02000004_1_93 | -
ketol-acid reductoisomerase (2-Acetolactate) | H+ + NADPH + 2-Aceto-2-hydroxybutanoate ⇌ NADP + 2,3-Dihydroxy-3-methylvalerate | cytosol | 1.1.1.86 | ABXX02000004_1_92 or ABXX02000004_1_93 | -
(R)-2,3-Dihydroxy-3-methylpentanoate hydro-lyase | 2,3-Dihydroxy-3-methylvalerate → H2O + 3MOP | cytosol | 4.2.1.9 | ABXX02000001_1_27 | -
L-Isoleucine:2-oxoglutarate aminotransferase | 2-Oxoglutarate + L-Isoleucine ⇌ L-Glutamate + 3MOP | cytosol | 2.6.1.42 | ABXX02000003_1_161 | -
L-Leucine:2-oxoglutarate aminotransferase | 2-Oxoglutarate + L-Leucine ⇌ L-Glutamate + 4MOP | cytosol | 2.6.1.42 | ABXX02000003_1_161 | -
L-Valine:2-oxoglutarate aminotransferase | 2-Oxoglutarate + L-Valine ⇌ L-Glutamate + 3-Methyl-2-oxobutanoate | cytosol | 2.6.1.42 | ABXX02000003_1_161 | -
dihydroxy-acid dehydratase (2,3-dihydroxy-3-methylpentanoate) | 2,3-Dihydroxy-3-methylvalerate → H2O + (R)-2-Oxo-3-methylpentanoate | cytosol | 4.2.1.9 | ABXX02000001_1_27 | -
pyruvate:pyruvate acetaldehydetransferase (decarboxylating) | 2 Pyruvate + H+ → CO2 + (2S)-2-hydroxy-2-methyl-3-oxobutanoate | cytosol | 2.2.1.6 | ABXX02000001_1_394 | -
(R)-2,3-Dihydroxy-3-methylbutanoate:NADP+ oxidoreductase (isomerizing) | NADP + (2R)-2,3-dihydroxy-3-methylbutanoate ⇌ H+ + NADPH + (2S)-2-hydroxy-2-methyl-3-oxobutanoate | cytosol | 1.1.1.86 | ABXX02000004_1_92 or ABXX02000004_1_93 | -
(S)-2-Acetolactate methylmutase | (2S)-2-hydroxy-2-methyl-3-oxobutanoate ⇌ 2-Oxo-3-hydroxyisovalerate | cytosol | 1.1.1.86 | ABXX02000004_1_92 or ABXX02000004_1_93 | -
(R)-2,3-Dihydroxy-3-methylbutanoate:NADP+ oxidoreductase (isomerizing) | NADP + 2,3-Dihydroxy-isovalerate ⇌ H+ + NADPH + 2-Oxo-3-hydroxyisovalerate | cytosol | 1.1.1.86 | ABXX02000004_1_92 or ABXX02000004_1_93 | -
2,3-Dihydroxy-3-methylbutanoate:NADP+ oxidoreductase (isomerizing) | ALCTT + H+ + NADPH → NADP + 2,3-Dihydroxy-isovalerate | cytosol | 1.1.1.86 | ABXX02000004_1_92 or ABXX02000004_1_93 | -
2,3-Dihydroxy-3-methylbutanoate hydro-lyase | 2,3-Dihydroxy-isovalerate → H2O + 3-Methyl-2-oxobutanoate | cytosol | 4.2.1.9 | ABXX02000001_1_27 | -
L-threonine ammonia-lyase (2-oxobutanoate-forming) | L-Threonine → NH3 + 2-Oxobutyrate | cytosol | 4.3.1.19 | ABXX02000008_1_12 | -
(R)-2,3-Dihydroxy-3-methylbutanoate hydro-lyase | (2R)-2,3-dihydroxy-3-methylbutanoate → H2O + 3-Methyl-2-oxobutanoate | cytosol | 4.2.1.9 | ABXX02000001_1_27 | -
2-iminopropanoate deaminase | H2O + 2-iminiopropanoate → Pyruvate + NH3 | cytosol | 3.5.99.10 | - | -